Pathway: Histidine metabolism - Brucella melitensis M5-90
KEGG pathway bmg00340
Organism: Brucella melitensis M5-90 (Prokaryotes > Bacteria > Alphaproteobacteria > Brucella)
Derived from the reference map by orthology, which does not show that the pathway is active here.
Class: Metabolism > Amino acid metabolism

Histidine biosynthesis, PRPP => histidine (module M00026, complete in this genome):
(1) 5-Phospho-alpha-D-ribose 1-diphosphate <=> 1-(5-Phospho-D-ribosyl)-ATP. 1-(5-Phospho-D-ribosyl)-ATP + Diphosphate <=> ATP + 5-Phospho-alpha-D-ribose 1-diphosphate (R01071, EC 2.4.2.17). Catalysed by ATP phosphoribosyltransferase: hisG (BM590_B0185); ATP phosphoribosyltransferase regulatory subunit: hisZ (BM590_B0184).
(2) 1-(5-Phospho-D-ribosyl)-ATP => Phosphoribosyl-AMP. 1-(5-Phospho-D-ribosyl)-ATP + H2O <=> Phosphoribosyl-AMP + Diphosphate (R04035, EC 3.6.1.31). Catalysed by phosphoribosyl-ATP pyrophosphohydrolase: BM590_A2071.
(3) Phosphoribosyl-AMP => 5-(5-Phospho-D-ribosylaminoformimino)-1-(5-phosphoribosyl)-imidazole-4-carboxamide. Phosphoribosyl-AMP + H2O <=> 5-(5-Phospho-D-ribosylaminoformimino)-1-(5-phosphoribosyl)-imidazole-4-carboxamide (R04037, EC 3.5.4.19). Catalysed by phosphoribosyl-AMP cyclohydrolase: BM590_A1074.
(4) 5-(5-Phospho-D-ribosylaminoformimino)-1-(5-phosphoribosyl)-imidazole-4-carboxamide <=> N-(5'-Phospho-D-1'-ribulosylformimino)-5-amino-1-(5''-phospho-D-ribosyl)-4-imidazolecarboxamide (R04640, EC 5.3.1.16). Catalysed by phosphoribosylformimino-5-aminoimidazole carboxamide ribotide isomerase: BM590_A2069.
(5) N-(5'-Phospho-D-1'-ribulosylformimino)-5-amino-1-(5''-phospho-D-ribosyl)-4-imidazolecarboxamide => D-erythro-1-(Imidazol-4-yl)glycerol 3-phosphate. N-(5'-Phospho-D-1'-ribulosylformimino)-5-amino-1-(5''-phospho-D-ribosyl)-4-imidazolecarboxamide + L-Glutamine <=> D-erythro-1-(Imidazol-4-yl)glycerol 3-phosphate + 1-(5'-Phosphoribosyl)-5-amino-4-imidazolecarboxamide + L-Glutamate (R04558, EC 4.3.2.10). Catalysed by imidazole glycerol-phosphate synthase subunit HisF: BM590_A2070; imidazole glycerol-phosphate synthase subunit HisH: BM590_A2068.
(6) D-erythro-1-(Imidazol-4-yl)glycerol 3-phosphate => 3-(Imidazol-4-yl)-2-oxopropyl phosphate. D-erythro-1-(Imidazol-4-yl)glycerol 3-phosphate <=> 3-(Imidazol-4-yl)-2-oxopropyl phosphate + H2O (R03457, EC 4.2.1.19). Catalysed by imidazoleglycerol-phosphate dehydratase: BM590_A2066.
(7) 3-(Imidazol-4-yl)-2-oxopropyl phosphate <=> L-Histidinol phosphate. L-Histidinol phosphate + 2-Oxoglutarate <=> 3-(Imidazol-4-yl)-2-oxopropyl phosphate + L-Glutamate (R03243, EC 2.6.1.9). Catalysed by histidinol-phosphate aminotransferase: BM590_A0653, BM590_A1974.
(8) L-Histidinol phosphate => L-Histidinol. L-Histidinol phosphate + H2O <=> L-Histidinol + Orthophosphate (R03013, EC 3.1.3.15). Catalysed by histidinol-phosphatase: BM590_B0048.
(9) L-Histidinol => L-Histidinal. L-Histidinol + NAD+ <=> L-Histidinal + NADH + H+ (R03012, EC 1.1.1.23). Catalysed by histidinol dehydrogenase: BM590_A0283.
(10) L-Histidinal => L-Histidine. L-Histidinal + H2O + NAD+ <=> L-Histidine + NADH + H+ (R01163, EC 1.1.1.23). Catalysed by histidinol dehydrogenase: BM590_A0283.

Histidine degradation, histidine => N-formiminoglutamate => glutamate (module M00045, partly present):
(1) L-Histidine => Urocanate. Reaction R01168. No gene is listed for this step.
(2) Urocanate => 4-Imidazolone-5-propanoate. 4-Imidazolone-5-propanoate <=> Urocanate + H2O (R02914, EC 4.2.1.49). Catalysed by urocanate hydratase: hutU (BM590_B0899).
(3) 4-Imidazolone-5-propanoate => N-Formimino-L-glutamate. 4-Imidazolone-5-propanoate + H2O <=> N-Formimino-L-glutamate (R02288, EC 3.5.2.7). Catalysed by imidazolonepropionase: hutI (BM590_B0895).
(4) N-Formimino-L-glutamate => N-Formyl-L-glutamate. N-Formimino-L-glutamate + H2O <=> N-Formyl-L-glutamate + Ammonia (R02286, EC 3.5.3.13). Catalysed by formimidoylglutamate deiminase: hutF (BM590_B0893).
(5) N-Formyl-L-glutamate => L-Glutamate. N-Formyl-L-glutamate + H2O <=> Formate + L-Glutamate (R00525, EC 3.5.1.68). Catalysed by N-formylglutamate deformylase: hutG (BM590_B0898).

Further reactions:
  L-Glutamate + L-Cysteine => gamma-L-Glutamyl-L-cysteine. ATP + L-Glutamate + L-Cysteine <=> ADP + Orthophosphate + gamma-L-Glutamyl-L-cysteine (R00894, EC 6.3.2.2). Catalysed by glutamate---cysteine ligase: BM590_B0725.
  Imidazole-4-acetaldehyde => Imidazole-4-acetate. Imidazole-4-acetaldehyde + NAD+ + H2O <=> Imidazole-4-acetate + NADH + H+ (R04065, EC 1.2.1.3). Catalysed by aldehyde dehydrogenase (NAD+): BM590_B0640, BM590_B0990, BM590_B1031.

Modules complete in this genome:
  Histidine biosynthesis, PRPP => histidine (M00026)
